Inositol phosphate metabolism in Legionella longbeachae
Subsystem of 450.90 (emmamglass/PATHGENN), a genome-scale metabolic model of Legionella longbeachae. It holds 7 reactions and 8 genes.
The model file names no subsystems; reactions are grouped by the subsystem or pathway that their identifiers have in BiGG, VMH, KEGG or MetaCyc, so a group may be only a fragment of its pathway.
Identifiers like llo:LLO_2306 are KEGG genes, often of other species, which seem to stand in for this genome's matching genes.

reaction | equation | compartment | EC | gene rule | PMID
1D-myo-Inositol 1-phosphate phosphohydrolase | Inositol 1-phosphate + H2O -> L-Inositol + Phosphate | cytosol | 3.1.3.25 | llo:LLO_2306 | -
1D-myo-Inositol 4-phosphate phosphohydrolase | Inositol 4-phosphate + H2O -> Phosphate + L-Inositol | cytosol | 3.1.3.25 | llo:LLO_2306 | -
ATP:5-dehydro-2-deoxy-D-gluconate 6-phosphotransferase | 5-Dehydro-2-deoxy-D-gluconate + ATP <-> DKHP + ADP + H+ | cytosol | 2.7.1.92 | llo:LLO_2234 | -
Myo-Inositol-Hexaphosphate 3-Phosphohydrolase | Phytate + H2O <-> Inositol 1,2,4,5,6-pentakisphosphate + Phosphate | cytosol | 3.1.3.62, 3.1.3.8 | hao:PCC7418_2684 | -
D-Chiro-Inositol:Nad+ Oxidoreductase | (+)-chiro-inositol + NAD <-> (2R,3R,4S,5S,6R)-2,3,4,5,6-pentahydroxycyclohexanone + NADH + H+ | cytosol | 1.1.1.18, 1.1.1.369 | llo:LLO_2235 or skl:C7J89_01185 or tpe:Tpen_1013 | -
3D-(3,5/4)-Trihydroxycyclohexane-1,2-Dione Acylhydrolase (Decyclizing) | 5-Deoxy glucuronic acid + H+ -> DKDI + H2O | cytosol | 3.7.1.-, 3.7.1.22 | llo:LLO_2233 | -
2,4,6/3,5-Pentahydroxycyclohexanone hydro-lyase | 2-Inosose -> DKDI + H2O | cytosol | 4.2.1.44 | llo:LLO_2232 | -